One subsystem of KBase model GCF_001542565.1, a genome-scale metabolic model of [Arthrobacter] sp. ATCC 21022: 3 reactions and 1 gene.
The model file names no subsystems; reactions are grouped by the subsystem or pathway that their identifiers have in BiGG, VMH, KEGG or MetaCyc, so a group may be only a fragment of its pathway.

- 2 Geranylgeranyl diphosphate => PPi + H+ + Prephytoene diphosphate in the cytosol. Geranylgeranyl-diphosphate:geranylgeranyl-diphosphate geranylgeranyltransferase (EC 2.5.1.32, 2.5.1.99), encoded by AUT26_RS01355.
- Prephytoene diphosphate => PPi + H+ + 15-cis-Phytoene in the cytosol. prephytoene diphosphate:geranylgeranyl-diphosphate geranylgeranyltransferase (EC 2.5.1.32), encoded by AUT26_RS01355.
- Prephytoene diphosphate => PPi + H+ + Phytoene in the cytosol. prephytoene diphosphate:geranylgeranyl-diphosphate geranylgeranyltransferase (EC 2.5.1.32), encoded by AUT26_RS01355.

Subsystem: Carotenoid biosynthesis